Organism: Bos taurus
Category: Metabolite Pathway / Metabolic
Propagated by homology from SMP0039454

## Summary
A triglyceride (TG, triacylglycerol, TAG, or triacylglyceride) is an ester derived from glycerol and three fatty acids. Triglycerides are the main constituents of body fat in humans and other animals, as well as vegetable fat. They are also present in the blood to enable the bidirectional transference of adipose fat and blood glucose from the liver, and are a major component of human skin oils. (Wikipedia) De novo biosynthesis of triglycerides is also known as the phosphatidic acid pathway, and it is mainly associated with the liver and adipose tissue. All membrane-localized enzymes are coloured dark green in the image. First, dihydroxyacetone phosphate (or glycerone phosphate) from glycolysis is used by the cytosolic enzyme glycerol-3-phosphate dehydrogenase [NAD(+)] to synthesize sn-glycerol 3-phosphate. Second, the mitochondrial outer membrane enzyme glycerol-3-phosphate acyltransferase esterifies an acyl-group to the sn-1 position of sn-glycerol 3-phosphate to form 1-acyl-sn-glycerol 3-phosphate (lysophosphatidic acid or LPA). The next three steps are localized to the endoplasmic reticulum membrane. The enzyme 1-acyl-sn-glycerol-3-phosphate acyltransferase converts LPA into phosphatidic acid (1,2-diacyl-sn-glycerol 3-phosphate) by esterifying an acyl-group to the sn-2 position of the glycerol backbone. Next, magnesium-dependent phosphatidate phosphatase catalyzes the conversion of phosphatidic acid into diacylglycerol. Last, the enzyme diacylglycerol O-acyltransferase synthesizes triacylglycerol from diacylglycerol and a fatty acyl-CoA.

## Reactions among these elements
1. Dihydroxyacetone phosphate + NADH => Glycerol 3-phosphate + NAD; enzyme: Glycerol-3-phosphate dehydrogenase [NAD(+)], cytoplasmic (GPD1)
2. Anteisopentacosanoyl-CoA + Glycerol 3-phosphate => Coenzyme A + LysoPA(a-25:0/0:0); enzyme: Glycerol-3-phosphate acyltransferase (GNPAT)
3. LysoPA(a-25:0/0:0) + Isooctadecanoyl-CoA => Coenzyme A + PA(a-25:0/i-18:0); enzyme: 1-Acyl-sn-glycerol-3-phosphate acyltransferase (AGPAT1)
4. PA(a-25:0/i-18:0) + Water => DG(a-25:0/i-18:0/0:0) + Phosphate; enzyme: Phosphatidate phosphatase
5. DG(a-25:0/i-18:0/0:0) + Isoheptadecanoyl-CoA => TG(a-25:0/i-18:0/i-17:0) + Coenzyme A; enzyme: Diacylglycerol O-acyltransferase

## Proteins
Glycerol-3-phosphate dehydrogenase [NAD(+)], cytoplasmic (GPD1, Q5EA88)

## Metabolites
Anteisopentacosanoyl-CoA; Coenzyme A; DG(a-25:0/i-18:0/0:0); Dihydroxyacetone phosphate; Glycerol 3-phosphate; Hydrogen Ion; Isoheptadecanoyl-CoA; Isooctadecanoyl-CoA; LysoPA(a-25:0/0:0); NAD; NADH; PA(a-25:0/i-18:0); Phosphate; TG(a-25:0/i-18:0/i-17:0); Water

## References
PMID 16305752, PMID 16276094, PMID 11860120, PMID 19393038, PMID 11827942, PMID 12077321

Pathway: De Novo Triacylglycerol Biosynthesis TG(a-25:0/i-18:0/i-17:0) (SMP0163478)